# Cardiolipin Biosynthesis CL(14:1(9Z)/16:1(9Z)/16:1(9Z)/22:0) (SMP0097310, PW098333)

Organism: Drosophila melanogaster
Category: Metabolic

## Reactions and transport
1. NADH + Dihydroxyacetone phosphate + Hydrogen Ion => NAD + Glycerol 3-phosphate; enzyme: Glycerol-3-phosphate dehydrogenase [NAD(+)], cytoplasmic (Gpdh)
2. Myristoleoyl-CoA + Glycerol 3-phosphate => Coenzyme A + LPA(14:1(9Z)/0:0); enzyme: BcDNA.GH07066 (mino)
3. LPA(14:1(9Z)/0:0) + Palmitoleyl-CoA => Coenzyme A + PA(14:1(9Z)/16:1(9Z)); enzyme: 1-acyl-sn-glycerol-3-phosphate acyltransferase (Agpat1)
4. Transport: PA(14:1(9Z)/16:1(9Z)) [Mitochondrial Outer Membrane] => PA(14:1(9Z)/16:1(9Z)) [Mitochondrial Inner Membrane]
5. PA(14:1(9Z)/16:1(9Z)) + Cytidine triphosphate => CDP-DG(14:1(9Z)/16:1(9Z)) + Pyrophosphate; enzyme: Phosphatidate cytidylyltransferase (CdsA-RA); EC 2.7.7.41
6. CDP-DG(14:1(9Z)/16:1(9Z)) + Glycerol 3-phosphate => PGP(14:1(9Z)/16:1(9Z)) + Cytidine monophosphate; enzyme: CDP-diacylglycerol--glycerol-3-phosphate 3-phosphatidyltransferase (PL D); EC 2.7.8.5
7. PGP(14:1(9Z)/16:1(9Z)) + Water => PG(14:1(9Z)/16:1(9Z)) + Phosphate; enzyme: Phosphatidylglycerophosphatase and protein-tyrosine phosphatase 1 (PTPMT1)
8. PG(14:1(9Z)/16:1(9Z)) + CDP-DG(16:1(9Z)/22:0) => Cytidine monophosphate + CL(14:1(9Z)/16:1(9Z)/16:1(9Z)/22:0); enzyme: Probable cardiolipin synthase (CMP-forming) (CLS)

## Linked pathways
Glycolysis via Dihydroxyacetone phosphate

## Proteins
Phosphatidate cytidylyltransferase (CdsA-RA, B6IDT4); BcDNA.GH07066 (mino, Q9Y137); 1-acyl-sn-glycerol-3-phosphate acyltransferase (Agpat1, Q9VYJ4); Glycerol-3-phosphate dehydrogenase [NAD(+)], cytoplasmic (Gpdh, Q9VML0); CDP-diacylglycerol--glycerol-3-phosphate 3-phosphatidyltransferase (PL D, Q9VE36); Phosphatidylglycerophosphatase and protein-tyrosine phosphatase 1 (PTPMT1, Q9VCI6); Probable cardiolipin synthase (CMP-forming) (CLS, Q9VBN4)

## Metabolites
CDP-DG(14:1(9Z)/16:1(9Z)); CDP-DG(16:1(9Z)/22:0); CL(14:1(9Z)/16:1(9Z)/16:1(9Z)/22:0); Coenzyme A; Cytidine monophosphate; Cytidine triphosphate; Dihydroxyacetone phosphate; Glycerol 3-phosphate; Hydrogen Ion; LPA(14:1(9Z)/0:0); Myristoleoyl-CoA; NAD; NADH; PA(14:1(9Z)/16:1(9Z)); PG(14:1(9Z)/16:1(9Z)); PGP(14:1(9Z)/16:1(9Z)); Palmitoleyl-CoA; Phosphate; Pyrophosphate; Water

## Description
Cardiolipin (CL) is an important component of the inner mitochondrial membrane where it constitutes about 20% of the total lipid composition. It is essential for the optimal function of numerous enzymes that are involved in mitochondrial energy metabolism (Wikipedia). Cardiolipin biosynthesis occurs mainly in the mitochondria, but there also exists an alternative synthesis route for CDP-diacylglycerol that takes place in the endoplasmic reticulum. This second route may supplement this pathway. All membrane-localized enzymes are coloured dark green in the image. First, dihydroxyacetone phosphate (or glycerone phosphate) from glycolysis is used by the cytosolic enzyme glycerol-3-phosphate dehydrogenase [NAD(+)] to synthesize sn-glycerol 3-phosphate. Second, the mitochondrial outer membrane enzyme glycerol-3-phosphate acyltransferase esterifies an acyl-group to the sn-1 position of sn-glycerol 3-phosphate to form 1-acyl-sn-glycerol 3-phosphate (lysophosphatidic acid or LPA). Third, the enzyme 1-acyl-sn-glycerol-3-phosphate acyltransferase converts LPA into phosphatidic acid (PA or 1,2-diacyl-sn-glycerol 3-phosphate) by esterifying an acyl-group to the sn-2 position of the glycerol backbone. PA is then transferred to the inner mitochondrial membrane to continue cardiolipin synthesis. Fourth, magnesium-dependent phosphatidate cytidylyltransferase catalyzes the conversion of PA into CDP-diacylglycerol. Fifth, CDP-diacylglycerol--glycerol-3-phosphate 3-phosphatidyltransferase synthesizes phosphatidylglycerophosphate (PGP). Sixth, phosphatidylglycerophosphatase and protein-tyrosine phosphatase dephosphorylates PGP to form phosphatidylglycerol (PG). Last, cardiolipin synthase catalyzes the synthesis of cardiolipin by transferring a phosphatidyl group from a second CDP-diacylglycerol to PG. It requires a divalent metal cation cofactor.